One subsystem of Nostoc-punctiforme (paromita98/RECONSTRUCTION-OF-GENOME-SCALE-METABOLIC-MODEL), a genome-scale metabolic model of Nostoc punctiforme: 13 reactions and 6 genes.

- CTP + 2-C-methyl-D-erythritol4-phosphate <-> PPi + 4--cytidine5-diphospho-2-C-methyl-D-erythritol in the cytosol. CTP: 2-C-Methyl-D-erythritol 4-phosphate cytidylyltransferase (EC 2.7.7.60), encoded by NC_010628_1_6218985_6219650.
- ATP + 4--cytidine5-diphospho-2-C-methyl-D-erythritol -> H+ + ADP + 2-phospho-4--cytidine5-diphospho-2-C-methyl-D-erythritol in the cytosol. ATP:4-(Cytidine 5'-diphospho)-2-C-methyl-D-erythritol 2-phosphotransferase (EC 2.7.1.148), no gene assigned.
- 2-phospho-4--cytidine5-diphospho-2-C-methyl-D-erythritol -> CMP + 2-C-methyl-D-erythritol2-4-cyclodiphosphate in the cytosol. 2-Phospho-4-(cytidine 5'-diphospho)-2-C-methyl-D-erythritol CMP-lyase (cyclizing) (EC 4.6.1.12), no gene assigned.
- H+ + NADH + 2-C-methyl-D-erythritol2-4-cyclodiphosphate -> H2O + NAD + 1-Hydroxy-2-methyl-2-butenyl 4-diphosphate in the cytosol. 2C-methyl-D-erythritol 2,4 cyclodiphosphate dehydratase (EC 1.17.7.3), encoded by NC_010628_1_6264066_6265289.
- H+ + NADPH + 1-Hydroxy-2-methyl-2-butenyl 4-diphosphate -> H2O + NADP + Isopentenyldiphosphate in the cytosol. isopentenyl-diphosphate:NAD(P)+ oxidoreductase (EC 1.17.7.4, 1.17.1.2), encoded by NC_010628_1_4089992_4088814.
- Isopentenyldiphosphate <-> DMAPP in the cytosol. Isopentenyl-diphosphate delta3-delta2-isomerase (EC 5.3.3.2), encoded by NC_010628_1_1497509_1496541.
- H2O + NAD + DMAPP -> H+ + NADH + 1-Hydroxy-2-methyl-2-butenyl 4-diphosphate in the cytosol. 1-hydroxy-2-methyl-2-(E)-butenyl 4-diphosphate reductase (dmpp) (EC 1.17.7.4, 1.17.1.2), encoded by NC_010628_1_4089992_4088814.
- H+ + NADPH + 1-Hydroxy-2-methyl-2-butenyl 4-diphosphate -> H2O + NADP + DMAPP in the cytosol. dimethyallyl diphosphate:NADP+ oxidoreductase (EC 1.17.7.4, 1.17.1.2), encoded by NC_010628_1_4089992_4088814.
- H+ + NADH + 1-Hydroxy-2-methyl-2-butenyl 4-diphosphate -> H2O + NAD + Isopentenyldiphosphate in the cytosol. isopentenyl-diphosphate:NAD+ oxidoreductase (EC 1.17.7.4, 1.17.1.2), encoded by NC_010628_1_4089992_4088814.
- 2 H+ + 2-C-methyl-D-erythritol2-4-cyclodiphosphate + 2 Reducedferredoxin -> H2O + 1-Hydroxy-2-methyl-2-butenyl 4-diphosphate + 2 Oxidizedferredoxin in the cytosol. (E)-4-hydroxy-3-methylbut-2-enyl-diphosphate synthase (EC 1.17.7.1, 1.17.4.3), encoded by NC_010628_1_6264066_6265289.
- H+ + Pyruvate + Glyceraldehyde3-phosphate -> CO2 + 1-deoxy-D-xylulose5-phosphate in the cytosol. 1-Deoxy-D-xylulose-5-phosphate pyruvate-lyase (carboxylating) (EC 2.2.1.7, 4.1.3.37), encoded by NC_010628_1_6750856_6752760.
- NADP + 2-C-methyl-D-erythritol4-phosphate <-> H+ + NADPH + 1-deoxy-D-xylulose5-phosphate in the cytosol. 1-Deoxy-D-xylulose-5-phosphate isomeroreductase (EC 1.1.1.267), encoded by NC_010628_1_7375900_7374758.
- Isopentenyl phosphate <-> DMAP in the cytosol. Isopentenyl phosphate isomerase (EC 5.3.3.2), encoded by NC_010628_1_1497509_1496541.

Genes: NC_010628_1_1497509_1496541, NC_010628_1_6218985_6219650, NC_010628_1_6750856_6752760, NC_010628_1_7375900_7374758, NC_010628_1_4089992_4088814, NC_010628_1_6264066_6265289

Subsystem: methylerythritol phosphate pathway I